ABC transporters - Chlamydia trachomatis B/TZ1A828/OT
KEGG pathway ctz02010
Organism: Chlamydia trachomatis B/TZ1A828/OT (Prokaryotes > Bacteria > Chlamydiota > Chlamydia)
The steps and any description are KEGG's general ones. This genome's genes are matched to them by orthology.
Class: Environmental Information Processing > Membrane transport

The ATP-binding cassette (ABC) transporters form one of the largest known protein families, and are widespread in bacteria, archaea, and eukaryotes. They couple ATP hydrolysis to active transport of a wide variety of substrates such as ions, sugars, lipids, sterols, peptides, proteins, and drugs. The structure of a prokaryotic ABC transporter usually consists of three components; typically two integral membrane proteins each having six transmembrane segments, two peripheral proteins that bind and hydrolyze ATP, and a periplasmic (or lipoprotein) substrate-binding protein. Many of the genes for the three components form operons as in fact observed in many bacterial and archaeal genomes. On the other hand, in a typical eukaryotic ABC transporter, the membrane spanning protein and the ATP-binding protein are fused, forming a multi-domain protein with the membrane-spanning domain (MSD) and the nucleotide-binding domain (NBD).

Interactions and regulation (reference wiring, genes placed by orthology):
L-Arginine is linked to artJ (relation type not given).
Lipoprotein is linked to the complex of CTB_1511 [lolD] + CTB_1501 [lolC_E_F] (relation type not given).
L-Arginine/L-Lysine/L-Histidine is linked to the complex of CTB_1281 [artQ] + CTB_1291 [artR] (relation type not given).
Lipopolysaccharide is linked to the complex of CTB_6581 [lptB] + CTB_8461 [lptG] + CTB_8471 [lptF] (relation type not given).
Oligopeptide is linked to the complex of oppD + oppF + oppC + oppB + oppA3 (relation type not given).
Zinc cation is linked to the complex of CTB_4151 [znuC] + CTB_4161 [znuB] + CTB_4141 [znuA] (relation type not given).
Zinc cation/Manganese/Fe2+ is linked to the complex of CTB_0671 [troB] + CTB_0691 [troD] + CTB_0681 [troC] + CTB_0661 [troA] (relation type not given).
Biotin is linked to CTB_3571 [bioY] (relation type not given).
Biotin is linked to CTB_3571 [bioY] (relation type not given).

Genes:
CTB_3571: putative inner membrane protein [K03523]
CTB_6581: ABC transporter ATP-binding protein [K06861; EC 7.5.2.5]
CTB_8471: putative membrane transport protein [K07091]
CTB_1501: lipoprotein releasing systen, inner membrane component [K09808]
CTB_1511: lipoprotein release ATP-binding component [K09810; EC 7.6.2.-]
CTB_4141: metal transporter, metal-binding component [K09815]
CTB_4161: metal transporter, membrane permease component [K09816]
CTB_4151: metal transporter, ATP-binding component [K09817; EC 7.2.2.20]
artJ (CTB_3791): arginine transport substrate-binding protein [K09996]
oppD (CTB_1951): oligopeptide transport system ATP-binding protein [K10823]
CTB_0661: ABC transport protein, solute binding component [K11707]
CTB_0681: ABC transport protein, membrane permease [K11708]
CTB_0691: ABC transport protein, membrane permease [K11709]
CTB_0671: ABC transport protein, ATP-binding component [K11710; EC 7.2.2.5]
CTB_8461: putative membrane transport protein [K11720]
oppA3 (CTB_1921): oligopeptide transport system binding protein [K15580]
oppB (CTB_1931): oligopeptide transport system membrane permease [K15581]
oppC (CTB_1941): oligopeptide transport system membrane permease [K15582]
oppF (CTB_1961): oligopeptide transport system ATP-binding protein [K15583]
CTB_1281: putative ABC-membrane transport protein, inner membrane component [K17077]
CTB_1291: ABC transporter, ATP-binding component [K23060; EC 7.4.2.1]
